One subsystem of AGORA 1.03 Cetobacterium somerae ATCC BAA-47401, a genome-scale metabolic model of Cetobacterium somerae ATCC BAA-47401: 6 reactions and 8 genes.

reaction | equation | compartment | EC | gene rule | PMID
(5-Glutamyl)-peptide:amino-acid 5-glutamyltransferase | L-3-Cyanoalanine + L-glutamate(1-) + proton ⇌ gamma-Glutamyl-beta-cyanoalanine + Water | cytosol | - | g.209858.CDS.191 | -
(5-Glutamyl)-peptide:amino-acid 5-glutamyltransferase | L-3-Cyanoalanine + L-glutamate(1-) + 2 proton → gamma-Glutamyl-3-aminopropiononitrile + carbon dioxide + Water | cytosol | - | g.209858.CDS.191 | -
Alanyl Aminopeptidase (Cys-Gly) | L-cysteinylglycine + Water → L-cysteine + Glycine | cytosol | 3.4.11.1, 3.4.11.2, 3.4.11.23 | g.209858.CDS.1764 or g.209858.CDS.503 or g.209858.CDS.1772 or (g.209858.CDS.2715 or g.209858.CDS.2621) or g.209858.CDS.388 or g.209858.CDS.388 | -
Gamma-Glutamylcysteine Synthetase | ATP + L-cysteine + L-glutamate(1-) → ADP + gamma-L-Glutamyl-L-cysteine + proton + hydrogenphosphate | cytosol | 6.3.2.2 | g.209858.CDS.1127 | -
Glutathione Synthetase | ATP + gamma-L-Glutamyl-L-cysteine + Glycine → ADP + Reduced glutathione + proton + hydrogenphosphate | cytosol | 6.3.2.3 | g.209858.CDS.1127 | -
Gamma-glutamyltransferase | L-cysteinylglycine + L-glutamate(1-) → Reduced glutathione + Water | cytosol | - | g.209858.CDS.191 | -

Subsystem: Glutathione metabolism